Cardiolipin Biosynthesis CL(a-13:0/i-24:0/i-20:0/i-17:0) (SMP0049062, PW049970)

Organism: Homo sapiens
Category: Disease

Description
Cardiolipin (CL) is an important component of the inner mitochondrial membrane where it constitutes about 20% of the total lipid composition. It is essential for the optimal function of numerous enzymes that are involved in mitochondrial energy metabolism. (Wikipedia) Cardiolipin biosynthesis occurs mainly in the mitochondria, but there also exists an alternative synthesis route for CDP-diacylglycerol that takes place in the endoplasmic reticulum. This second route may supplement this pathway. All membrane-localized enzymes are coloured dark green in the image. First, dihydroxyacetone phosphate (or glycerone phosphate) from glycolysis is used by the cytosolic enzyme glycerol-3-phosphate dehydrogenase [NAD(+)] to synthesize sn-glycerol 3-phosphate. Second, the mitochondrial outer membrane enzyme glycerol-3-phosphate acyltransferase esterifies an acyl-group to the sn-1 position of sn-glycerol 3-phosphate to form 1-acyl-sn-glycerol 3-phosphate (lysophosphatidic acid or LPA). Third, the enzyme 1-acyl-sn-glycerol-3-phosphate acyltransferase converts LPA into phosphatidic acid (PA or 1,2-diacyl-sn-glycerol 3-phosphate) by esterifying an acyl-group to the sn-2 position of the glycerol backbone. PA is then transferred to the inner mitochondrial membrane to continue cardiolipin synthesis. Fourth, magnesium-dependent phosphatidate cytidylyltransferase catalyzes the conversion of PA into CDP-diacylglycerol. Fifth, CDP-diacylglycerol--glycerol-3-phosphate 3-phosphatidyltransferase synthesizes phosphatidylglycerophosphate (PGP). Sixth, phosphatidylglycerophosphatase and protein-tyrosine phosphatase dephosphorylates PGP to form phosphatidylglycerol (PG). Last, cardiolipin synthase catalyzes the synthesis of cardiolipin by transferring a phosphatidyl group from a second CDP-diacylglycerol to PG. It requires a divalent metal cation cofactor. Newly synthesized cardiolipins undergo remodeling, a process carried out by the enzyme tafazzin. A mutated tafazzin gene disrupts this post-synthetic remodeling and causes Barth syndrome (BTHS), an X-linked human disease (PMID: 16973164). BTHS patients seem to lack acyl specificity and consequently, many potential cardiolipin species can exist (PMID: 16226238).

Proteins
Phosphatidate cytidylyltransferase 2 (CDS2, O95674); Cardiolipin synthase (CRLS1, Q9UJA2); CDP-diacylglycerol--glycerol-3-phosphate 3-phosphatidyltransferase, mitochondrial (PGS1, Q32NB8); Glycerol-3-phosphate acyltransferase 1, mitochondrial (GPAM, Q9HCL2); Glycerol-3-phosphate dehydrogenase [NAD(+)], cytoplasmic (GPD1, P21695); Phosphatidylglycerophosphatase and protein-tyrosine phosphatase 1 (PTPMT1, Q8WUK0); 1-acyl-sn-glycerol-3-phosphate acyltransferase epsilon (AGPAT5, Q9NUQ2)

Metabolites
Anteisotridecanoyl-CoA; CDP-DG(a-13:0/i-24:0); CDP-DG(i-20:0/i-17:0); CL(a-13:0/i-24:0/i-20:0/i-17:0); Coenzyme A; Cytidine monophosphate; Cytidine triphosphate; Dihydroxyacetone phosphate; Glycerol 3-phosphate; Hydrogen Ion; Isotetracosanoyl-CoA; LPA(a-13:0/0:0); NAD; NADH; PA(a-13:0/i-24:0); PG(a-13:0/i-24:0); PGP(a-13:0/i-24:0); Phosphate; Pyrophosphate; Water

Reactions and transport
1. NADH + Dihydroxyacetone phosphate + Hydrogen Ion => NAD + Glycerol 3-phosphate; enzyme: Glycerol-3-phosphate dehydrogenase [NAD(+)], cytoplasmic (GPD1)
2. Anteisotridecanoyl-CoA + Glycerol 3-phosphate => Coenzyme A + LPA(a-13:0/0:0); enzyme: Glycerol-3-phosphate acyltransferase 1, mitochondrial (GPAM)
3. Isotetracosanoyl-CoA + LPA(a-13:0/0:0) => Coenzyme A + PA(a-13:0/i-24:0); enzyme: 1-acyl-sn-glycerol-3-phosphate acyltransferase epsilon (AGPAT5)
4. PA(a-13:0/i-24:0) + Cytidine triphosphate => CDP-DG(a-13:0/i-24:0) + Pyrophosphate; enzyme: Phosphatidate cytidylyltransferase 2 (CDS2); EC 2.7.7.41
5. CDP-DG(a-13:0/i-24:0) + Glycerol 3-phosphate => Cytidine monophosphate + PGP(a-13:0/i-24:0); enzyme: CDP-diacylglycerol--glycerol-3-phosphate 3-phosphatidyltransferase, mitochondrial (PGS1); EC 2.7.8.5
6. Water + PGP(a-13:0/i-24:0) => PG(a-13:0/i-24:0) + Phosphate; enzyme: Phosphatidylglycerophosphatase and protein-tyrosine phosphatase 1 (PTPMT1)
7. CDP-DG(i-20:0/i-17:0) + PG(a-13:0/i-24:0) => Cytidine monophosphate + CL(a-13:0/i-24:0/i-20:0/i-17:0); enzyme: Cardiolipin synthase (CRLS1)

Linked pathways
Glycolysis via Dihydroxyacetone phosphate

References
PMID 16678169, PMID 21173190, PMID 22409430, PMID 18238778, PMID 16460752, PMID 24549054, PMID 7772607, PMID 14702039, PMID 17974005